Path2Models BMID000000140978: Starch and sucrose metabolism
Organism: Aster yellows witches'-broom phytoplasma (strain AYWB)
2 reactions and 2 genes.
The model assigns no subsystems; reactions are grouped by the KEGG pathway of their KEGG reaction, so a group may be only a fragment of its pathway. Arrows are two-way because the pipeline did not curate directions.

1. alpha-D-Glucose 6-phosphate ketol-isomerase, EC 5.3.1.9
   beta-D-fructofuranose 6-phosphate(2-) ⇌ alpha-D-glucose 6-phosphate(2-)  (intracellular)
   Genes: AYWB_438

2. 1,4-(1,3;1,4)-beta-D-Glucan 4-glucanohydrolase, EC 3.2.1.4, 3.2.1.91
   H2O + Cellulose ⇌ cellobiose + Cellulose  (intracellular)
   Genes: AYWB_658

Genes: AYWB_438, AYWB_658